AGORA2 Escherichia coli 2866550: Inositol phosphate metabolism
Organism: Escherichia coli 2866550
9 reactions and 8 genes.

1. 1-Phosphatidyl-1D-Myo-Inositol-3, 4-Bisphosphate 4-Phosphohydrolase (HMR_6549), EC 3.1.3.66
   Water + 1-phosphatidyl-1D-myo-inositol 3,4-bisphosphate(5-) → 1-phosphatidyl-1D-myo-inositol 3-phosphate(3-) + hydrogenphosphate  (cytosol)
   Genes: EC2866550_RS00970
   Rhea 17196; KEGG R07299

2. Inositol-1, 4, 5-Trisphosphate 3-Kinase (MI145PK)
   ATP + 1D-myo-inositol 1,4,5-trisphosphate(6-) → ADP + proton + 1D-myo-inositol 1,3,4,5-tetrakisphosphate(8-)  (cytosol)
   Genes: EC2866550_RS18345 or WP_000570540.1
   MetaNetX MNXR101564

3. Myo-Inositol 1-Phosphatase (MI1PP), EC 3.1.3.25
   Water + 1D-myo-inositol 1-phosphate(2-) → myo-inositol + hydrogenphosphate  (cytosol)
   Genes: EC2866550_RS09410
   Rhea 27673; KEGG R01185; MetaNetX MNXR101570

4. Inositol-3, 4-Bisphosphate 4-Phosphatase (MI34PP), EC 3.1.3.66
   Water + 1D-myo-Inositol 3,4-bisphosphate → 1D-myo-inositol 3-phosphate(2-) + hydrogenphosphate  (cytosol)
   Genes: EC2866550_RS00970
   MetaNetX MNXR100776

5. Myo-Inositol 3-Phosphatase (MI3PP), EC 3.1.3.25
   Water + 1D-myo-inositol 3-phosphate(2-) → myo-inositol + hydrogenphosphate  (cytosol)
   Genes: EC2866550_RS09410
   Rhea 30742; KEGG R01187; MetaNetX MNXR101574

6. Myo-Inositol 4-Phosphatase (MI4PP), EC 3.1.3.25
   Water + 1D-myo-inositol 4-phosphate(2-) → myo-inositol + hydrogenphosphate  (cytosol)
   Genes: EC2866550_RS09410
   Rhea 30738; KEGG R01186; MetaNetX MNXR101579

7. myo-Inositol-hexakisphosphate 6-phosphohydrolase (MINOHPPH)
   Water + myo-inositol hexakisphosphate(12-) ⇌ myo-inositol 1,3,4,5,6-pentakisphosphate(10-) + hydrogenphosphate  (cytosol)
   Genes: EC2866550_RS00100

8. Phosphatidylinositol-3,4,5-trisphosphate 3-phosphohydrolase (PITPPH)
   Water + 1-phosphatidyl-1D-myo-inositol 3,4,5-trisphosphate(7-) ⇌ phosphatidylinositol 4,5-bisphosphate + hydrogenphosphate  (cytosol)
   Genes: WP_000491501.1

9. ATP:1-phosphatidyl-1D-myo-inositol-4-phosphate 5-phosphotransferase (PMIPPT)
   ATP + 1-phosphatidyl-1D-myo-inositol 4-phosphate(3-) ⇌ ADP + proton + phosphatidylinositol 4,5-bisphosphate  (cytosol)
   Genes: WP_000193393.1 or WP_000818618.1

Genes: EC2866550_RS00970, EC2866550_RS18345, WP_000570540.1, EC2866550_RS09410, EC2866550_RS00100, WP_000491501.1, WP_000193393.1, WP_000818618.1